One subsystem of 1262748.0 (lanl/friendlyNets), a genome-scale metabolic model of Bacteroides sp. CAG:709: 10 reactions and 4 genes.
The model file names no subsystems; reactions are grouped by the subsystem or pathway that their identifiers have in BiGG, VMH, KEGG or MetaCyc, so a group may be only a fragment of its pathway.

1. L-Tyrosine:2-oxoglutarate aminotransferase, EC 2.6.1.1, 2.6.1.5, 2.6.1.57
   2-Oxoglutarate + L-Tyrosine <-> L-Glutamate + p-hydroxyphenylpyruvate  (cytosol)
   Genes: CDA95376.1 or CDA95376.1 or CDA95202.1 or CDA96859.1 or CDA95376.1

2. all-trans-octaprenyl-diphosphate:4-hydroxybenzoate 3-octaprenyltransferase, EC 2.5.1.-, 2.5.1.39
   4-Hydroxybenzoate + Farnesylfarnesylgeraniol -> 3-Octaprenyl-4-hydroxybenzoate + PPi + H+  (cytosol)

3. Chorismate hydroxymutase, EC 5.4.4.2, 5.4.99.6
   Chorismate -> Isochorismate  (cytosol)

4. 2-succinyl-5-enolpyruvyl-6-hydroxy-3-cyclohexene-1-carboxylate synthase, EC 2.2.1.9
   Isochorismate + 2-Oxoglutarate + H+ -> CO2 + 2-Succinyl-5-enolpyruvyl-6-hydroxy-3-cyclohexene-1-carboxylate  (cytosol)

5. 2-succinyl-6-hydroxy-2,4-cyclohexadiene-1-carboxylate synthase, EC 4.2.99.20
   2-Succinyl-5-enolpyruvyl-6-hydroxy-3-cyclohexene-1-carboxylate -> SHCHC + Pyruvate  (cytosol)

6. (1R,6R)-6-hydroxy-2-succinylcyclohexa-2,4-diene-1-carboxylate hydrolyase (2-succinylbenzoate-forming), EC 4.2.1.113
   SHCHC -> H2O + Succinylbenzoate  (cytosol)

7. O-Succinylbenzoate:CoA ligase (AMP-forming), EC 6.2.1.26
   Succinylbenzoate + ATP + CoA -> PPi + AMP + H+ + Succinylbenzoyl-CoA  (cytosol)

8. rxn03396, EC 1.14.13.-
   2-Octaprenyl-6-methoxyphenol + NADPH + O2 -> H2O + NADP + H+ + 2-Octaprenyl-6-methoxy-1,4-benzoquinone  (cytosol)

9. rxn03397_c0, EC 2.1.1.201
   2-Octaprenyl-6-methoxy-1,4-benzoquinone + S-Adenosyl-L-methionine -> S-Adenosyl-homocysteine + 2-Octaprenyl-3-methyl-6-methoxy-1,4-benzoquinone + H+  (cytosol)
   Genes: CDA95602.1

10. 2-Octaprenyl-3-methyl-6-methoxy-1,4-benzoquinone ,NADPH2:oxygen oxidoreductase, EC 1.14.13.-
   NADPH + O2 + H+ + 2-Octaprenyl-3-methyl-6-methoxy-1,4-benzoquinone -> 2-Octaprenyl-3-methyl-5-hydroxy-6-methoxy-1,4-benzoquinone + H2O + NADP  (cytosol)

Subsystem: Ubiquinone and other terpenoid-quinone biosynthesis